One subsystem of Generated by homology with MetaCyc database (JunGeng/Microbiota-D3), a genome-scale metabolic model of an organism or community that the file does not name: 3 reactions and 2 genes.

- ethanol + NAD+ <=> acetaldehyde + NADH + H+ in the system. alcohol dehydrogenase;ethanol dehydrogenase;NAD-dependent alcohol dehydrogenase;ethanol:NAD+ oxidoreductase (EC 1.1.1.1), encoded by WP_005353916.1.
- acetaldehyde + CoA + NAD+ <=> acetyl-CoA + NADH + H+ in the system. acetaldehyde dehydrogenase (acylating);acetaldehyde dehydrogenase (acetylating);acylating aldehyde dehydrogenase (EC 1.2.1.10), encoded by WP_005353916.1.
- acetyl-CoA + formate <=> CoA + pyruvate in the system. pyruvate formate-lyase;pyruvate formate lyase (EC 2.3.1.54), encoded by WP_005355154.1.

Genes: WP_005353916.1, WP_005355154.1

Subsystem: pyruvate fermentation to ethanol I